One subsystem of agita_genomic (mishakula-group/Dechloromonas_agitata_GSM), a genome-scale metabolic model of an organism or community that the file does not name: 11 reactions and 17 genes.
The model file names no subsystems; reactions are grouped by the subsystem or pathway that their identifiers have in BiGG, VMH, KEGG or MetaCyc, so a group may be only a fragment of its pathway.

- (S)-3-Hydroxybutyryl-CoA0 + NADP0 => Acetoacetyl-CoA0 + H+0 + NADPH0 in the agitata_c. (S)-3-Hydroxybutanoyl-CoA:NADP+ oxidoreductase (EC 1.1.1.157), encoded by agitata_NZ_KI912532_1_268510_267038. Closed in the default model.
- H+0 [agitata_c] + H2CO30 [agitata_c] + 0.01 agitata_HCO3E_agitata_c upper bound [fraction_reaction] <=> CO20 [agitata_c] + H2O0 [agitata_c] + 0.01 agitata_HCO3E_agitata_c lower bound [fraction_reaction]. carbonate hydro-lyase (carbon-dioxide-forming) (EC 4.2.1.1), encoded by agitata_NZ_KI912532_1_15529_14618 and agitata_NZ_KI912532_1_21052_19811.
- D-Malate0 [agitata_c] + 0.01 agitata_rxn01745_agitata_c0_agitata_c upper bound [fraction_reaction] <=> H2O0 [agitata_c] + Maleate0 [agitata_c] + 0.01 agitata_rxn01745_agitata_c0_agitata_c lower bound [fraction_reaction]. (R)-Malate hydro-lyase (EC 4.2.1.31), encoded by agitata_NZ_KI912532_1_105474_104836.
- 3-Butyn-1-al0 [agitata_c] + H2O0 [agitata_c] + NAD0 [agitata_c] + 0.01 agitata_rxn33160_agitata_c0_agitata_c upper bound [fraction_reaction] <=> 3-Butynoate0 [agitata_c] + 2 H+0 [agitata_c] + NADH0 [agitata_c] + 0.01 agitata_rxn33160_agitata_c0_agitata_c lower bound [fraction_reaction]. 3-Butyn-1-al:NAD+ oxidoreductase (EC 1.2.1.3, 1.1.1.70), encoded by agitata_NZ_KI912532_1_1338042_1336603 or agitata_NZ_KI912532_1_1972421_1970919.
- (R)-Acetoin0 [agitata_c] + NAD0 [agitata_c] + 0.01 agitata_rxn15373_agitata_c0_agitata_c upper bound [fraction_reaction] <=> DTYL0 [agitata_c] + H+0 [agitata_c] + NADH0 [agitata_c] + 0.01 agitata_rxn15373_agitata_c0_agitata_c lower bound [fraction_reaction]. (R)-Acetoin:NAD+ oxidoreductase (EC 1.1.1.303), encoded by agitata_NZ_KI912532_1_1383543_1382641 and agitata_NZ_KI912532_1_1384492_1383563.
- H+0 [agitata_c] + NADH0 [agitata_c] + 4-Oxobutanoate0 [agitata_c] + 0.01 agitata_rxn38972_agitata_c0_agitata_c upper bound [fraction_reaction] <=> 4-Hydroxybutanoate0 [agitata_c] + NAD0 [agitata_c] + 0.01 agitata_rxn38972_agitata_c0_agitata_c lower bound [fraction_reaction]. RXN-6903.m.chlamyexp.NAD_NADH (EC 1.2.1.16), encoded by agitata_NZ_KI912532_1_1338000_1336597.
- 4-Hydroxybutanoate0 + NADP0 => H+0 + NADPH0 + 4-Oxobutanoate0 in the agitata_c. RXN-6903.m.chlamyexp.NADP_NADPH (EC 1.2.1.16), encoded by agitata_NZ_KI912532_1_1338000_1336597. Closed in the default model.
- Butyryl-CoA0 [agitata_c] + Phosphate0 [agitata_c] + 0.01 agitata_PBUTT_agitata_c upper bound [fraction_reaction] <=> Butanoylphosphate0 [agitata_c] + CoA0 [agitata_c] + 0.01 agitata_PBUTT_agitata_c lower bound [fraction_reaction]. butanoyl-CoA:phosphate butanoyltransferase (EC 2.3.1.19), encoded by agitata_NZ_KI912532_1_1566535_1565639 or agitata_NZ_KI912532_1_1934048_1933149.
- ATP0 [agitata_c] + Butyrate0 [agitata_c] + CoA0 [agitata_c] + 0.01 agitata_rxn00873_agitata_c0_agitata_c upper bound [fraction_reaction] => AMP0 [agitata_c] + Butyryl-CoA0 [agitata_c] + H+0 [agitata_c] + PPi0 [agitata_c]. Butanoate:CoA ligase (AMP-forming) (EC 6.2.1.3), encoded by agitata_NZ_KI912532_1_2278586_2280244 or agitata_NZ_KI912532_1_615450_613840.
- Acetate0 [agitata_c] + Butyryl-CoA0 [agitata_c] + 0.01 agitata_rxn00875_agitata_c0_agitata_c upper bound [fraction_reaction] <=> Acetyl-CoA0 [agitata_c] + Butyrate0 [agitata_c] + 0.01 agitata_rxn00875_agitata_c0_agitata_c lower bound [fraction_reaction]. Butanoyl-CoA:acetate CoA-transferase (EC 2.8.3.1, 2.8.3.8), encoded by agitata_NZ_KI912532_1_441467_439833.
- ATP0 + Butyrate0 => ADP0 + Butanoylphosphate0 in the agitata_c. ATP:butanoate 1-phosphotransferase (EC 2.7.2.7, 2.7.2.1, 2.7.2.15, 2.7.2.14), encoded by agitata_NZ_KI912532_1_1583933_1585129 or agitata_NZ_KI912532_1_1933116_1931956 or agitata_NZ_KI912532_1_2188125_2186932. Closed in the default model.

Subsystem: Butanoate metabolism